Pyrimidine synthesis in Pantoea agglomerans 299R
Subsystem of AGORA2 Pantoea agglomerans 299R, a genome-scale metabolic model of Pantoea agglomerans 299R, version 2.01. It holds 21 reactions and 19 genes.
Reactions are grouped by the subsystem they have in other AGORA2 strains.

- 2 ATP + L-glutamine + H2O + Bicarbonate → 2 ADP + Carbamoyl phosphate + L-glutamate + 2 H+ + phosphate in the cytoplasm. Carbamoyl-Phosphate Synthase (Glutamine-Hydrolysing) (EC 6.3.5.5), encoded by F385_RS19160 and F385_RS19165.
- L-aspartate + Carbamoyl phosphate → N-Carbamoyl-L-aspartate + H+ + phosphate in the cytoplasm. aspartate carbamoyltransferase (EC 2.1.3.2), encoded by F385_RS08555 or F385_RS08560.
- (S)-dihydroorotate + H2O ⇌ N-Carbamoyl-L-aspartate + H+ in the cytoplasm. Dihydroorotase (EC 3.5.2.3), encoded by F385_RS04680.
- ATP + L-glutamine + H2O + UTP → ADP + CTP + L-glutamate + 2 H+ + phosphate in the cytoplasm. CTP Synthase (Glutamine) (EC 6.3.4.2), encoded by F385_RS18560 or F385_RS02460.
- Orotate + 5-Phospho-alpha-D-ribose 1-diphosphate → Orotidine 5-phosphate + Diphosphate in the cytoplasm. Orotidine-5-phosphate pyrophosphate phosphoribosyltransferase (EC 2.4.2.10), encoded by F385_RS09365.
- H+ + Orotidine 5-phosphate → CO2 + UMP in the cytoplasm. Orotidine-5-Phosphate Decarboxylase (EC 4.1.1.23), encoded by F385_RS16425.
- ATP + Uridine → ADP + H+ + UMP in the cytoplasm. Uridine Kinase (ATP:Uridine) (EC 2.7.1.213, 2.7.1.48), encoded by F385_RS06625.
- Cytidine + dCTP → CMP + dCDP + H+ in the cytoplasm. cytidine kinase (dCTP:Cytidine) (EC 2.7.1.48), encoded by F385_RS06625.
- Cytidine + dUTP → CMP + dUDP + H+ in the cytoplasm. cytidine kinase (dUTP:Cytidine) (EC 2.7.1.48), encoded by F385_RS06625.
- Cytidine + dATP → CMP + dADP + H+ in the cytoplasm. cytidine kinase (dATP:Cytidine) (EC 2.7.1.48), encoded by F385_RS06625.
- Cytidine + dGTP → CMP + dGDP + H+ in the cytoplasm. cytidine kinase (dGTP:Cytidine) (EC 2.7.1.48), encoded by F385_RS06625.
- Cytidine + dTTP → CMP + dTDP + H+ in the cytoplasm. cytidine kinase (dTTP:Cytidine) (EC 2.7.1.48), encoded by F385_RS06625.
- GTP + Uridine → GDP + H+ + UMP in the cytoplasm. uridine kinase (GTP:Uridine) (EC 2.7.1.48), encoded by F385_RS06625.
- ITP(3-) + Uridine → H+ + IDP(3-) + UMP in the cytoplasm. uridine kinase (ITP:Uridine) (EC 2.7.1.48), encoded by F385_RS06625.
- Uridine + UTP → H+ + UDP + UMP in the cytoplasm. uridine kinase (UTP:Uridine) (EC 2.7.1.48), encoded by F385_RS06625.
- dCTP + Uridine → dCDP + H+ + UMP in the cytoplasm. uridine kinase (dCTP:Uridine) (EC 2.7.1.48), encoded by F385_RS06625.
- dUTP + Uridine → dUDP + H+ + UMP in the cytoplasm. uridine kinase (dUTP:Uridine) (EC 2.7.1.48), encoded by F385_RS06625.
- dATP + Uridine → dADP + H+ + UMP in the cytoplasm. uridine kinase (dATP:Uridine) (EC 2.7.1.48), encoded by F385_RS06625.
- dGTP + Uridine → dGDP + H+ + UMP in the cytoplasm. uridine kinase (dGTP:Uridine) (EC 2.7.1.48), encoded by F385_RS06625.
- dTTP + Uridine → dTDP + H+ + UMP in the cytoplasm. uridine kinase (dTTP:Uridine) (EC 2.7.1.48), encoded by F385_RS06625.
- alpha-D-Ribose 5-phosphate + uracil ⇌ H2O + Pseudouridine 5-phosphate in the cytoplasm. yUMP synthetase (EC 4.2.1.70), encoded by (F385_RS08705 and F385_RS17685) or (F385_RS04370 and F385_RS16485 and (F385_RS07030 or F385_RS19105) and F385_RS17345 and F385_RS02550 and F385_RS04570).